Tyrosine metabolism in Acinetobacter baumannii (strain SDF)
Subsystem of Path2Models BMID000000140661, a genome-scale metabolic model of Acinetobacter baumannii (strain SDF). It holds 17 reactions and 30 genes.
The model assigns no subsystems; reactions are grouped by the KEGG pathway of their KEGG reaction, so a group may be only a fragment of its pathway. Arrows are two-way because the pipeline did not curate directions.

- 2 H(+) + succinate(2-) + NADPH <=> 4-oxobutanoate + H2O + NADP(+) in the intracellular. Succinate-semialdehyde:NADP+ oxidoreductase (EC 1.2.1.16, 1.2.1.79), encoded by ABSDF3383 or MetaCyc_GCL9_3092_MONOMER.
- 2 H(+) + NADH(2-) + succinate(2-) <=> 4-oxobutanoate + H2O + NAD(+) in the intracellular. Succinate-semialdehyde:NAD+ oxidoreductase (EC 1.2.1.16, 1.2.1.24), encoded by ABSDF3383.
- 3,4-dihydroxyphenylethyleneglycol + NAD(+) <=> H(+) + NADH(2-) + 3,4-dihydroxymandelaldehyde in the intracellular. 3,4-dihydroxyphenylethyleneglycol:NAD+ oxidoreductase (EC 1.1.1.1), encoded by ABSDF0756 or ABSDF1641 or ABSDF2205 or MetaCyc_GCL9_1228_MONOMER or MetaCyc_GCL9_1710_MONOMER or MetaCyc_GCL9_2032_MONOMER.
- H(+) + H(+) + NADH(2-) + 3,4-dihydroxymandelate <=> 3,4-dihydroxymandelaldehyde + H2O + NAD(+) in the intracellular. 3,4-Dihydroxymandelaldehyde:NAD+ oxidoreductase (EC 1.2.1.3, 1.2.1.5), encoded by MetaCyc_GCL9_2859_MONOMER.
- 2 H(+) + NADH(2-) + (3,4-dihydroxyphenyl)acetate <=> 3,4-dihydroxyphenylacetaldehyde + H2O + NAD(+) in the intracellular. 3,4-Dihydroxyphenylacetaldehyde:NAD+ oxidoreductase (EC 1.2.1.29, 1.2.1.3, 1.2.1.5), encoded by MetaCyc_GCL9_2859_MONOMER.
- 2 H(+) + NADH(2-) + vanillylmandelate <=> 3-methoxy-4-hydroxyphenylglycolaldehyde + H2O + NAD(+) in the intracellular. 3-Methoxy-4-hydroxyphenylglycolaldehyde:NAD+ oxidoreductase (EC 1.2.1.3, 1.2.1.5), encoded by MetaCyc_GCL9_2859_MONOMER.
- H(+) + NADH(2-) + (4-hydroxyphenyl)acetaldehyde <=> 2-(4-hydroxyphenyl)ethanol + NAD(+) in the intracellular. 4-Hydroxyphenylethanol:NAD+ oxidoreductase (EC 1.1.1.1, 1.1.1.90), encoded by MetaCyc_GCL9_1228_MONOMER or MetaCyc_GCL9_1710_MONOMER or MetaCyc_GCL9_2032_MONOMER.
- 4-maleylacetoacetate <=> 4-fumarylacetoacetate(2-) in the intracellular. 4-Maleylacetoacetate cis-trans-isomerase (EC 5.2.1.2), encoded by ABSDF3594 or MetaCyc_GCL9_3183_MONOMER.
- H2O + 4-fumarylacetoacetate(2-) <=> H(+) + acetoacetate + fumarate(2-) in the intracellular. 4-fumarylacetoacetate fumarylhydrolase (EC 3.7.1.2), encoded by ABSDF3593 or MetaCyc_GCL9_3182_MONOMER.
- 2-oxoglutarate + L-tyrosine zwitterion <=> 3-(4-hydroxyphenyl)pyruvate + L-glutamate in the intracellular. L-tyrosine:2-oxoglutarate aminotransferase (EC 2.6.1.1, 2.6.1.5, 2.6.1.57, 2.6.1.9), encoded by ABSDF0966 or ABSDF2838 or ABSDF0089 or MetaCyc_GCL9_3735_MONOMER.
- CO(2) + homogentisate <=> 3-(4-hydroxyphenyl)pyruvate + dioxygen in the intracellular. 4-Hydroxyphenylpyruvate:oxygen oxidoreductase (hydroxylating,decarboxylating) (EC 1.13.11.27), encoded by ABSDF3597 or MetaCyc_GCL9_3189_MONOMER.
- H(+) + H2O + dioxygen + L-tyrosine zwitterion <=> H(+) + NH4(+) + 3-(4-hydroxyphenyl)pyruvate + hydrogen peroxide in the intracellular. L-Tyrosine:oxygen oxidoreductase (deaminating) (EC 1.4.3.2), encoded by ABSDF0089 or ABSDF0966 or ABSDF2838.
- pyruvate + L-tyrosine zwitterion <=> 3-(4-hydroxyphenyl)pyruvate + L-alanine zwitterion in the intracellular. L-tyrosine:pyruvate aminotransferase (EC 2.6.1.58), encoded by ABSDF0089 or ABSDF0966 or ABSDF2838.
- H(+) + 4-maleylacetoacetate <=> homogentisate + dioxygen in the intracellular. Homogentisate:oxygen 1,2-oxidoreductase (decyclizing) (EC 1.13.11.5), encoded by MetaCyc_GCL9_2781_MONOMER.
- H(+) + CoA + p-Hydroxyphenylacetylglycine <=> glycine + 4-Hydroxyphenylacetyl-CoA in the intracellular. R04777 (EC 2.3.1.-), encoded by ABSDF0587 or ABSDF1111 or ABSDF1999 or ABSDF2022 or ABSDF2151 or ABSDF2269.
- (3E)-5-oxopent-3-ene-1,2,5-tricarboxylate <=> 5-Carboxy-2-oxohept-3-enedioate in the intracellular. 5-Carboxymethyl-2-hydroxymuconate delta2,delta4-2-oxo,delta3-isomerase (EC 5.3.3.10), encoded by ABSDF1643.
- H(+) + S-adenosyl-L-homocysteine + Hordenine <=> S-adenosyl-L-methionine + N-methyltyraminium in the intracellular. R03943 (EC 2.1.1.-), encoded by ABSDF0586 or ABSDF1113 or ABSDF1489.